Valine, leucine, and isoleucine metabolism in Saccharomyces cerevisiae S288C
Subsystem of Results_151006_Aerobic_0.25_iMM904_NADcorrected_1127_FTHFLm_g (tlawrence3/Tasmanian-Devil), a genome-scale metabolic model of Saccharomyces cerevisiae S288C. It holds 17 reactions and 10 genes.
The model file names no subsystems; reactions are grouped by the subsystem or pathway that their identifiers have in BiGG, VMH, KEGG or MetaCyc, so a group may be only a fragment of its pathway.

1. 2 aceto 2 hydroxybutanoate synthase  mitochondrial (R_ACHBSm), EC 2.2.1.6
   2_Oxobutanoate + H + Pyruvate => S 2 Aceto 2 hydroxybutanoate + CO2  (mitochondrion)
   Genes: ILV6 [YCL009C] and ILV2 [YMR108W]

2. Ketol acid reductoisomerase  2 Aceto 2 hydroxybutanoate   mitochondrial (R_KARA2im), EC 1.1.1.86
   S 2 Aceto 2 hydroxybutanoate + H + Nicotinamide adenine dinucleotide phosphate reduced => R 2 3 Dihydroxy 3 methylpentanoate + NADP+  (mitochondrion)
   Genes: ILV5 [YLR355C]

3. Dihydroxy acid dehydratase  2 3 dihydroxy 3 methylpentanoate   mitochondrial (R_DHAD2m), EC 4.2.1.9
   R 2 3 Dihydroxy 3 methylpentanoate => S 3 Methyl 2 oxopentanoate + H2O  (mitochondrion)
   Genes: ILV3 [YJR016C]

4. Isoleucine transaminase  mitochondrial (R_ILETAm), EC 2.6.1.42
   2_Oxoglutarate + L_Isoleucine <=> S 3 Methyl 2 oxopentanoate + L_Glutamate  (mitochondrion)
   Genes: BAT1 [YHR208W]

5. Acetolactate synthase  mitochondrial (R_ACLSm), EC 2.2.1.6
   H + 2 Pyruvate => S 2 Acetolactate + CO2  (mitochondrion)
   Genes: ILV6 [YCL009C] and ILV2 [YMR108W]

6. Acetohydroxy acid isomeroreductase  mitochondrial (R_KARA1im), EC 1.1.1.383, 1.1.1.86
   S 2 Acetolactate + H + Nicotinamide adenine dinucleotide phosphate reduced => R 2 3 Dihydroxy 3 methylbutanoate + NADP+  (mitochondrion)
   Genes: ILV5 [YLR355C]

7. Dihydroxy acid dehydratase  2 3 dihydroxy 3 methylbutanoate   mitochondrial (R_DHAD1m), EC 4.2.1.9
   R 2 3 Dihydroxy 3 methylbutanoate => 3 Methyl 2 oxobutanoate + H2O  (mitochondrion)
   Genes: ILV3 [YJR016C]

8. 2 isopropylmalate synthase  mitochondrial (R_IPPSm), EC 2.3.3.13
   3 Methyl 2 oxobutanoate + Acetyl_CoA + H2O => 3 Carboxy 3 hydroxy 4 methylpentanoate + Coenzyme_A + H  (mitochondrion)
   Genes: LEU4 [YNL104C]

9. Isoleucine transaminase (R_ILETA), EC 2.6.1.42
   2_Oxoglutarate + L_Isoleucine <=> S 3 Methyl 2 oxopentanoate + L_Glutamate  (cytosol)
   Genes: BAT2 [YJR148W]

10. Leucine transaminase (R_LEUTA), EC 2.6.1.42, 2.6.1.6, 2.6.1.67
   2_Oxoglutarate + L_Leucine <=> 4 Methyl 2 oxopentanoate + L_Glutamate  (cytosol)
   Genes: BAT2 [YJR148W]

11. Valine transaminase (R_VALTA), EC 2.6.1.42, 2.6.1.6
   2_Oxoglutarate + L_Valine <=> 3 Methyl 2 oxobutanoate + L_Glutamate  (cytosol)
   Genes: BAT2 [YJR148W]

12. 2-isopropylmalate synthase (R_IPPS), EC 2.3.3.13
   3 Methyl 2 oxobutanoate + Acetyl_CoA + H2O => 3 Carboxy 3 hydroxy 4 methylpentanoate + Coenzyme_A + H  (cytosol)
   Genes: LEU9 [YOR108W] or LEU4 [YNL104C]

13. 2-isopropylmalate hydratase (R_IPPMIb), EC 4.2.1.33
   2_Isopropylmaleate + H2O <=> 3 Carboxy 3 hydroxy 4 methylpentanoate  (cytosol)
   Genes: LEU1 [YGL009C]

14. 3-isopropylmalate dehydrogenase (R_IPMD), EC 1.1.1.85
   3 Carboxy 2 hydroxy 4 methylpentanoate + NAD+ => 3 Carboxy 4 methyl 2 oxopentanoate + H + Nicotinamide adenine dinucleotide reduced  (cytosol)
   Genes: LEU2 [YCL018W]

15. 2-Oxo-4-methyl-3-carboxypentanoate decarboxylation (R_OMCDC), EC 1.1.1.85
   3 Carboxy 4 methyl 2 oxopentanoate + H => 4 Methyl 2 oxopentanoate + CO2  (cytosol)
   Genes: BAT2 [YJR148W]

16. 3-isopropylmalate dehydratase (R_IPPMIa), EC 4.2.1.33
   3 Carboxy 2 hydroxy 4 methylpentanoate <=> 2_Isopropylmaleate + H2O  (cytosol)
   Genes: LEU1 [YGL009C]

17. Valine transaminase  mitochondiral (R_VALTAim), EC 2.6.1.42, 2.6.1.6
   2_Oxoglutarate + L_Valine => 3 Methyl 2 oxobutanoate + L_Glutamate  (mitochondrion)
   Genes: BAT1 [YHR208W]